Model Exported from COBRA Toolbox (pwendering/COMMIT), a genome-scale metabolic model of an organism or community that the file does not name: subsystems with one or two reactions
The model file names no subsystems; reactions are grouped by the subsystem or pathway that their identifiers have in BiGG, VMH, KEGG or MetaCyc, so a group may be only a fragment of its pathway.

1. RXN-18446_c
   CoA + ATP + 3-Methylbutanoic acid -> Diphosphate + AMP + Isovaleryl-CoA  (cytosol)
   Genes: Soil538|Soil538.peg.1849 or Soil538|Soil538.peg.3083
Subsystem: lupulone and humulone biosynthesis

1. RXN-19040_c
   H+ + Sulfite + S-sulfanylglutathione <-> Thiosulfate + Reduced glutathione  (cytosol)
   Genes: Soil538|Soil538.peg.1654
2. RXN-19036_c
   Reduced glutathione + an electron-transfer quinone + hydrogen sulfide -> S-sulfanylglutathione + an electron-transfer quinol  (cytosol)
   Genes: Soil538|Soil538.peg.10 or Soil538|Soil538.peg.2933
Subsystem: sulfide oxidation IV (metazoa)

1. RXN-20065_c
   Allophanate + H2O -> H+ + 2 carbamate  (cytosol)
   Genes: Soil538|Soil538.peg.2823 or Soil538|Soil538.peg.2822
Subsystem: superpathway of allantoin degradation in yeast

1. RXN-19229_c
   2 S-Adenosyl-L-methionine + L-Tyrosine + 4-(1-D-Ribitylamino)-5-aminouracil -> 2 H+ + 2 Iminoglycine + 5'-Deoxyadenosine + L-Methionine + 5-amino-5-(4-hydroxybenzyl)-6-(D-ribitylimino)-5,6-dihydrouracil  (cytosol)
   Genes: Soil538|Soil538.peg.5476
2. RXN-19230_c
   2 S-Adenosyl-L-methionine + 5-amino-5-(4-hydroxybenzyl)-6-(D-ribitylimino)-5,6-dihydrouracil -> H+ + 2 Ammonium + 7,8-Didemethyl-8-hydroxy-5-deazariboflavin + 5'-Deoxyadenosine + L-Methionine  (cytosol)
   Genes: Soil538|Soil538.peg.5476
Subsystem: factor 420 biosynthesis

1. RXN-18529_c
   CoB-CoM heterodisulfide + 2 Formate + 4 Oxidized ferredoxin -> 2 CO2 + coenzyme M + coenzyme B + 4 Reduced ferredoxin  (cytosol)
   Genes: Soil538|Soil538.peg.5167
Subsystem: coenzyme B/coenzyme M regeneration V (formate-dependent)

1. (S)-Lactate:oxygen 2-oxidoreductase(decarboxylating)
   L-Lactate + O2 -> CO2 + 2 H2O + Acetate  (cytosol)
   Genes: Soil538|Soil538.peg.660
Subsystem: Pyruvate metabolism

1. Butanoate:CoA ligase (AMP-forming)
   CoA + ATP + butanoate -> Diphosphate + AMP + Butanoyl-CoA  (cytosol)
   Genes: Soil538|Soil538.peg.1559
Subsystem: Butanoate metabolism

1. L-Aspartate-4-semialdehyde:NAD+ oxidoreductase
   2 H2O + L-Aspartate 4-semialdehyde + NAD+ -> 2 H+ + NADH + L-Aspartate  (cytosol)
   Genes: Soil538|Soil538.peg.926
Subsystem: ectoine degradation